AGORA2 Streptococcus pneumoniae SP18 BS74: Fatty acid synthesis
Organism: Streptococcus pneumoniae SP18 BS74
86 reactions and 2 genes.

1. 10-methyl-undecanoyl-ACPmalonyl-[acyl-carrier-protein] C-acyltransferase (decarboxylating) (3OAS10M11), EC 2.3.1.41
   10-methyl-undecanoyl-ACP + H+ + Malonyl-[acyl-carrier protein] -> 12-methyl-3-oxo-tridecanoyl-ACP + acyl carrier protein + CO2  (cytosol)
   Genes: CGSSP18BS74_RS23065 and CGSSP18BS74_RS23090
   MetaNetX MNXR47572

2. 12-methyl-tridecanoyl-ACPmalonyl-[acyl-carrier-protein] C-acyltransferase (decarboxylating) (3OAS12M13), EC 2.3.1.41
   12-methyl-tridecanoyl-ACP + H+ + Malonyl-[acyl-carrier protein] -> 14-methyl-3-oxo-pentadecanoyl-ACP + acyl carrier protein + CO2  (cytosol)
   Genes: CGSSP18BS74_RS23065 and CGSSP18BS74_RS23090
   MetaNetX MNXR47573

3. 2-methylpropionyl-ACPmalonyl-[acyl-carrier-protein] C-acyltransferase (decarboxylating) (3OAS2M3), EC 2.3.1.41
   2-methylpropionyl-ACP,isobutyryl-ACP + H+ + Malonyl-[acyl-carrier protein] -> 4-methyl-3-oxo-pentanoyl-ACP + acyl carrier protein + CO2  (cytosol)
   Genes: CGSSP18BS74_RS23065 and CGSSP18BS74_RS23090
   MetaNetX MNXR47568

4. 3-methylbutanoyl-ACPmalonyl-[acyl-carrier-protein] C-acyltransferase (decarboxylating) (3OAS3M4), EC 2.3.1.41
   3-methylbutanoyl-ACP,isovaleryl-ACP + H+ + Malonyl-[acyl-carrier protein] -> 5-methyl-3-oxo-hexanoyl-ACP + acyl carrier protein + CO2  (cytosol)
   Genes: CGSSP18BS74_RS23090 and CGSSP18BS74_RS23065
   MetaNetX MNXR47561

5. 5-methyl-3-oxo-hexanoyl-ACPNADP+ oxidoreductase (3OAR5M6), EC 1.1.1.100
   5-methyl-3-oxo-hexanoyl-ACP + H+ + NADPH <-> 5-methyl-3-hydroxy-hexanoyl-ACP + NADP+  (cytosol)
   MetaNetX MNXR27659

6. 5-methyl-3-hydroxy-hexanoyl-ACP hydro-lyase (3HAD5M6), EC 4.2.1.59
   5-methyl-3-hydroxy-hexanoyl-ACP -> 5-methyl-trans-hex-2-enoyl-ACP + H2O  (cytosol)
   MetaNetX MNXR27660

7. 5mthex2eACP[c][e]:nad[c]P+ oxidoreductase (A-specific) (EAR5M6), EC 1.3.1.10
   5-methyl-trans-hex-2-enoyl-ACP + H+ + NADPH -> 5-methyl-hexanoyl-ACP + NADP+  (cytosol)
   MetaNetX MNXR27661

8. 5-methyl-hexanoyl-ACPmalonyl-[acyl-carrier-protein] C-acyltransferase (decarboxylating) (3OAS5M6), EC 2.3.1.41
   5-methyl-hexanoyl-ACP + H+ + Malonyl-[acyl-carrier protein] -> 7-methyl-3-oxo-octanoyl-ACP + acyl carrier protein + CO2  (cytosol)
   Genes: CGSSP18BS74_RS23090 and CGSSP18BS74_RS23065
   MetaNetX MNXR47562

9. 7-methyl-3-oxo-octanoyl-ACPNADP+ oxidoreductase (3OAR7M8), EC 1.1.1.100
   7-methyl-3-oxo-octanoyl-ACP + H+ + NADPH <-> 7-methyl-3-hydroxy-octanoyl-ACP + NADP+  (cytosol)
   MetaNetX MNXR27663

10. 7-methyl-3-hydroxy-octanoyl-ACP hydro-lyase (3HAD7M8), EC 4.2.1.59
   7-methyl-3-hydroxy-octanoyl-ACP -> 7-methyl-trans-oct-2-enoyl-ACP + H2O  (cytosol)
   MetaNetX MNXR27664

11. 7mtoct2eACP[c][e]:nad[c]P+ oxidoreductase (A-specific) (EAR7M8), EC 1.3.1.10
   7-methyl-trans-oct-2-enoyl-ACP + H+ + NADPH -> 7-methyl-octanoyl-ACP + NADP+  (cytosol)
   MetaNetX MNXR27665

12. 7-methyl-octanoyl-ACPmalonyl-[acyl-carrier-protein] C-acyltransferase (decarboxylating) (3OAS7M8), EC 2.3.1.41
   7-methyl-octanoyl-ACP + H+ + Malonyl-[acyl-carrier protein] -> 9-methyl-3-oxo-decanoyl-ACP + acyl carrier protein + CO2  (cytosol)
   Genes: CGSSP18BS74_RS23065 and CGSSP18BS74_RS23090
   MetaNetX MNXR47563

13. 9-methyl-3-oxo-decanoyl-ACPNADP+ oxidoreductase (3OAR9M10), EC 1.1.1.100
   9-methyl-3-oxo-decanoyl-ACP + H+ + NADPH <-> 9-methyl-3-hydroxy-decanoyl-ACP + NADP+  (cytosol)
   MetaNetX MNXR27667

14. 9-methyl-3-hydroxy-decanoyl-ACP hydro-lyase (3HAD9M10), EC 4.2.1.59
   9-methyl-3-hydroxy-decanoyl-ACP -> 9-methyl-trans-dec-2-enoyl-ACP + H2O  (cytosol)
   MetaNetX MNXR27668

15. 9-methyl-trans-dec-2-enoyl-ACPNAD+ oxidoreductase (A-specific) (EAR9M10x), EC 1.3.1.9
   9-methyl-trans-dec-2-enoyl-ACP + H+ + NADH -> 9-methyl-decanoyl-ACP + NAD+  (cytosol)
   MetaNetX MNXR27715

16. 9-methyl-decanoyl-ACPmalonyl-[acyl-carrier-protein] C-acyltransferase (decarboxylating) (3OAS9M10), EC 2.3.1.41
   9-methyl-decanoyl-ACP + H+ + Malonyl-[acyl-carrier protein] -> 11-methyl-3-oxo-dodecanoyl-ACP + acyl carrier protein + CO2  (cytosol)
   Genes: CGSSP18BS74_RS23065 and CGSSP18BS74_RS23090
   MetaNetX MNXR47564

17. 11-methyl-3-oxo-dodecanoyl-ACPNADP+ oxidoreductase (3OAR11M12), EC 1.1.1.100
   11-methyl-3-oxo-dodecanoyl-ACP + H+ + NADPH <-> 11-methyl-3-hydroxy-dodecanoyl-ACP + NADP+  (cytosol)
   MetaNetX MNXR27671

18. 11-methyl-3-hydroxy-dodecanoyl-ACP hydro-lyase (3HAD11M12), EC 4.2.1.59
   11-methyl-3-hydroxy-dodecanoyl-ACP -> 11-methyl-trans-dodec-2-enoyl-ACP + H2O  (cytosol)
   MetaNetX MNXR27672

19. 11-methyl-trans-dodec-2-enoyl-ACPNAD+ oxidoreductase (A-specific) (EAR11M12x), EC 1.3.1.9
   11-methyl-trans-dodec-2-enoyl-ACP + H+ + NADH -> 11-methyl-dodecanoyl-ACP + NAD+  (cytosol)
   MetaNetX MNXR27716

20. 11-methyl-dodecanoyl-ACPmalonyl-[acyl-carrier-protein] C-acyltransferase (decarboxylating) (3OAS11M12), EC 2.3.1.41
   11-methyl-dodecanoyl-ACP + H+ + Malonyl-[acyl-carrier protein] -> 13-methyl-3-oxo-tetra-decanoyl-ACP + acyl carrier protein + CO2  (cytosol)
   Genes: CGSSP18BS74_RS23090 and CGSSP18BS74_RS23065
   MetaNetX MNXR47565

21. 13-methyl-3-oxo-tetra-decanoyl-ACPNADP+ oxidoreductase (3OAR13M14), EC 1.1.1.100
   13-methyl-3-oxo-tetra-decanoyl-ACP + H+ + NADPH <-> 13-methyl-3-hydroxy-tetra-decanoyl-ACP + NADP+  (cytosol)
   MetaNetX MNXR27675

22. 13-methyl-3-hydroxy-tetra-decanoyl-ACP hydro-lyase (3HAD13M14), EC 4.2.1.59
   13-methyl-3-hydroxy-tetra-decanoyl-ACP -> 13-methyl-trans-tetra-dec-2-enoyl-ACP + H2O  (cytosol)
   MetaNetX MNXR27676

23. 13-methyl-trans-tetra-dec-2-enoyl-ACPNAD+ oxidoreductase (A-specific) (EAR13M14x), EC 1.3.1.9
   13-methyl-trans-tetra-dec-2-enoyl-ACP + H+ + NADH -> 13-methyl-tetra-decanoyl-ACP + NAD+  (cytosol)
   MetaNetX MNXR27717

24. 13-methyl-tetra-decanoyl-ACPmalonyl-[acyl-carrier-protein] C-acyltransferase (decarboxylating) (3OAS13M14), EC 2.3.1.41
   13-methyl-tetra-decanoyl-ACP + H+ + Malonyl-[acyl-carrier protein] -> 15-methyl-3-oxo-hexa-decanoyl-ACP + acyl carrier protein + CO2  (cytosol)
   Genes: CGSSP18BS74_RS23065 and CGSSP18BS74_RS23090
   MetaNetX MNXR47566

25. 15-methyl-3-oxo-hexa-decanoyl-ACPNADP+ oxidoreductase (3OAR15M16), EC 1.1.1.100
   15-methyl-3-oxo-hexa-decanoyl-ACP + H+ + NADPH <-> 15-methyl-3-hydroxy-hexa-decanoyl-ACP + NADP+  (cytosol)
   MetaNetX MNXR27679

26. 15-methyl-3-hydroxy-hexa-decanoyl-ACP hydro-lyase (3HAD15M16), EC 4.2.1.59
   15-methyl-3-hydroxy-hexa-decanoyl-ACP -> 15-methyl-trans-hexa-dec-2-enoyl-ACP + H2O  (cytosol)
   MetaNetX MNXR27680

27. 15mtpalm2eACP[c][e]:nad[c]P+ oxidoreductase (A-specific) (EAR15M16), EC 1.3.1.10
   15-methyl-trans-hexa-dec-2-enoyl-ACP + H+ + NADPH -> 15-methyl-hexa-decanoyl-ACP + NADP+  (cytosol)
   MetaNetX MNXR27681

28. 4-methyl-3-oxo-hexanoyl-ACPmalonyl-[acyl-carrier-protein] C-acyltransferase (decarboxylating) (3OAS4M3O6), EC 2.3.1.41
   2-methylbutanoyl-ACP,2-methylbutyryl-ACP + H+ + Malonyl-[acyl-carrier protein] -> 4-methyl-3-oxo-hexanoyl-ACP + acyl carrier protein + CO2  (cytosol)
   Genes: CGSSP18BS74_RS23065 and CGSSP18BS74_RS23090
   MetaNetX MNXR47554

29. 4-methyl-3-oxo-hexanoyl-ACPNADP+ oxidoreductase (3OAR4M6), EC 1.1.1.100
   4-methyl-3-oxo-hexanoyl-ACP + H+ + NADPH <-> 4-methyl-3-hydroxy-hexanoyl-ACP + NADP+  (cytosol)
   MetaNetX MNXR27634

30. 4-methyl-3-hydroxy-hexanoyl-ACP hydro-lyase (3HAD4M6), EC 4.2.1.59
   4-methyl-3-hydroxy-hexanoyl-ACP -> 4-methyl-trans-hex-2-enoyl-ACP + H2O  (cytosol)
   MetaNetX MNXR27635

31. 4mthex2eACP[c][e]:nad[c]P+ oxidoreductase (A-specific) (EAR4M6), EC 1.3.1.10
   4-methyl-trans-hex-2-enoyl-ACP + H+ + NADPH -> 4-methyl-hexanoyl-ACP + NADP+  (cytosol)
   MetaNetX MNXR27636

32. 4-methyl-hexanoyl-ACPmalonyl-[acyl-carrier-protein] C-acyltransferase (decarboxylating) (3OAS4M6), EC 2.3.1.41
   4-methyl-hexanoyl-ACP + H+ + Malonyl-[acyl-carrier protein] -> 6-methyl-3-oxo-octanoyl-ACP + acyl carrier protein + CO2  (cytosol)
   Genes: CGSSP18BS74_RS23090 and CGSSP18BS74_RS23065
   MetaNetX MNXR47555

33. 6-methyl-3-oxo-octanoyl-ACPNADP+ oxidoreductase (3OAR6M8), EC 1.1.1.100
   6-methyl-3-oxo-octanoyl-ACP + H+ + NADPH <-> 6-methyl-3-hydroxy-octanoyl-ACP + NADP+  (cytosol)
   MetaNetX MNXR27638

34. 6-methyl-3-hydroxy-octanoyl-ACP hydro-lyase (3HAD6M8), EC 4.2.1.59
   6-methyl-3-hydroxy-octanoyl-ACP -> 6-methyl-trans-oct-2-enoyl-ACP + H2O  (cytosol)
   MetaNetX MNXR27639

35. 6-methyl-trans-oct-2-enoyl-ACPNAD+ oxidoreductase (A-specific) (EAR6M8x), EC 1.3.1.9
   6-methyl-trans-oct-2-enoyl-ACP + H+ + NADH -> 6-methyl-octanoyl-ACP + NAD+  (cytosol)
   MetaNetX MNXR27708

36. 6-methyl-octanoyl-ACPmalonyl-[acyl-carrier-protein] C-acyltransferase (decarboxylating) (3OAS6M8), EC 2.3.1.41
   6-methyl-octanoyl-ACP + H+ + Malonyl-[acyl-carrier protein] -> 8-methyl-3-oxo-decanoyl-ACP + acyl carrier protein + CO2  (cytosol)
   Genes: CGSSP18BS74_RS23065 and CGSSP18BS74_RS23090
   MetaNetX MNXR47556

37. 8-methyl-3-oxo-decanoyl-ACPNADP+ oxidoreductase (3OAR8M10), EC 1.1.1.100
   8-methyl-3-oxo-decanoyl-ACP + H+ + NADPH <-> 8-methyl-3-hydroxy-decanoyl-ACP + NADP+  (cytosol)
   MetaNetX MNXR27642

38. 8-methyl-3-hydroxy-decanoyl-ACP hydro-lyase (3HAD8M10), EC 4.2.1.59
   8-methyl-3-hydroxy-decanoyl-ACP -> 8-methyl-trans-dec-2-enoyl-ACP + H2O  (cytosol)
   MetaNetX MNXR27643

39. 8-methyl-trans-dec-2-enoyl-ACPNAD+ oxidoreductase (A-specific) (EAR8M10x), EC 1.3.1.9
   8-methyl-trans-dec-2-enoyl-ACP + H+ + NADH -> 8-methyl-decanoyl-ACP + NAD+  (cytosol)
   MetaNetX MNXR27709

40. 8-methyl-decanoyl-ACPmalonyl-[acyl-carrier-protein] C-acyltransferase (decarboxylating) (3OAS8M10), EC 2.3.1.41
   8-methyl-decanoyl-ACP + H+ + Malonyl-[acyl-carrier protein] -> 10-methyl-3-oxo-dodecanoyl-ACP + acyl carrier protein + CO2  (cytosol)
   Genes: CGSSP18BS74_RS23065 and CGSSP18BS74_RS23090
   MetaNetX MNXR47557

41. 10-methyl-3-oxo-dodecanoyl-ACPNADP+ oxidoreductase (3OAR10M12), EC 1.1.1.100
   10-methyl-3-oxo-dodecanoyl-ACP + H+ + NADPH <-> 10-methyl-3-hydroxy-dodecanoyl-ACP + NADP+  (cytosol)
   MetaNetX MNXR27646

42. 10-methyl-3-hydroxy-dodecanoyl-ACP hydro-lyase (3HAD10M12), EC 4.2.1.59
   10-methyl-3-hydroxy-dodecanoyl-ACP -> 10-methyl-trans-dodec-2-enoyl-ACP + H2O  (cytosol)
   MetaNetX MNXR27647

43. 10mtddec2eACP[c][e]:nad[c]P+ oxidoreductase (A-specific) (EAR10M12), EC 1.3.1.10
   10-methyl-trans-dodec-2-enoyl-ACP + H+ + NADPH -> 10-methyl-dodecanoyl-ACP + NADP+  (cytosol)
   MetaNetX MNXR27648

44. 10-methyl-dodecanoyl-ACPmalonyl-[acyl-carrier-protein] C-acyltransferase (decarboxylating) (3OAS10M12), EC 2.3.1.41
   10-methyl-dodecanoyl-ACP + H+ + Malonyl-[acyl-carrier protein] -> 12-methyl-3-oxo-tetra-decanoyl-ACP + acyl carrier protein + CO2  (cytosol)
   Genes: CGSSP18BS74_RS23065 and CGSSP18BS74_RS23090
   MetaNetX MNXR47558

45. 12-methyl-3-oxo-tetra-decanoyl-ACPNADP+ oxidoreductase (3OAR12M14), EC 1.1.1.100
   12-methyl-3-oxo-tetra-decanoyl-ACP + H+ + NADPH <-> 12-methyl-3-hydroxy-tetra-decanoyl-ACP + NADP+  (cytosol)
   MetaNetX MNXR27650

46. 12-methyl-3-hydroxy-tetra-decanoyl-ACP hydro-lyase (3HAD12M14), EC 4.2.1.59
   12-methyl-3-hydroxy-tetra-decanoyl-ACP -> 12-methyl-trans-tetra-dec-2-enoyl-ACP + H2O  (cytosol)
   MetaNetX MNXR27651

47. 12-methyl-trans-tetra-dec-2-enoyl-ACPNAD+ oxidoreductase (A-specific) (EAR12M14x), EC 1.3.1.9
   12-methyl-trans-tetra-dec-2-enoyl-ACP + H+ + NADH -> 12-methyl-tetra-decanoyl-ACP + NAD+  (cytosol)
   MetaNetX MNXR27711

48. 12-methyl-tetra-decanoyl-ACPmalonyl-[acyl-carrier-protein] C-acyltransferase (decarboxylating) (3OAS12M14), EC 2.3.1.41
   12-methyl-tetra-decanoyl-ACP + H+ + Malonyl-[acyl-carrier protein] -> 14-methyl-3-oxo-hexa-decanoyl-ACP + acyl carrier protein + CO2  (cytosol)
   Genes: CGSSP18BS74_RS23065 and CGSSP18BS74_RS23090
   MetaNetX MNXR47559

49. 14-methyl-3-oxo-hexa-decanoyl-ACPNADP+ oxidoreductase (3OAR14M16), EC 1.1.1.100
   14-methyl-3-oxo-hexa-decanoyl-ACP + H+ + NADPH <-> 14-methyl-3-hydroxy-hexa-decanoyl-ACP + NADP+  (cytosol)
   MetaNetX MNXR27654

50. 14-methyl-3-hydroxy-hexa-decanoyl-ACP hydro-lyase (3HAD14M16), EC 4.2.1.59
   14-methyl-3-hydroxy-hexa-decanoyl-ACP -> 14-methyl-trans-hexa-dec-2-enoyl-ACP + H2O  (cytosol)
   MetaNetX MNXR27655

51. 14mtpalm2eACP[c][e]:nad[c]P+ oxidoreductase (A-specific) (EAR14M16), EC 1.3.1.10
   14-methyl-trans-hexa-dec-2-enoyl-ACP + H+ + NADPH -> 14-methyl-hexa-decanoyl-ACP + NADP+  (cytosol)
   MetaNetX MNXR27656

52. 4-methyl-pentanoyl-ACPmalonyl-[acyl-carrier-protein] C-acyltransferase (decarboxylating) (3OAS4M5), EC 2.3.1.41
   4-methyl-pentanoyl-ACP + H+ + Malonyl-[acyl-carrier protein] -> 6-methyl-3-oxo-heptanoyl-ACP + acyl carrier protein + CO2  (cytosol)
   Genes: CGSSP18BS74_RS23065 and CGSSP18BS74_RS23090
   MetaNetX MNXR47569

53. 6-methyl-heptanoyl-ACPmalonyl-[acyl-carrier-protein] C-acyltransferase (decarboxylating) (3OAS6M7), EC 2.3.1.41
   6-methyl-heptanoyl-ACP + H+ + Malonyl-[acyl-carrier protein] -> 8-methyl-3-oxo-nonanoyl-ACP + acyl carrier protein + CO2  (cytosol)
   Genes: CGSSP18BS74_RS23065 and CGSSP18BS74_RS23090
   MetaNetX MNXR47570

54. 8-methyl-nonanoyl-ACPmalonyl-[acyl-carrier-protein] C-acyltransferase (decarboxylating) (3OAS8M9), EC 2.3.1.41
   8-methyl-nonanoyl-ACP + H+ + Malonyl-[acyl-carrier protein] -> 10-methyl-3-oxo-undecanoyl-ACP + acyl carrier protein + CO2  (cytosol)
   Genes: CGSSP18BS74_RS23065 and CGSSP18BS74_RS23090
   MetaNetX MNXR47571

55. beta-ketoacyl-ACP synthase (KAS14), EC 2.3.1.41
   Acetyl-ACP + H+ + Malonyl-[acyl-carrier protein] -> acyl carrier protein + Acetoacetyl-ACP + CO2  (cytosol)
   Genes: CGSSP18BS74_RS23090 and CGSSP18BS74_RS23065
   MetaNetX MNXR83172

56. 3-oxoacyl-[acyl-carrier-protein] reductase (n-C4:0) (3OAR40), EC 1.1.1.100
   Acetoacetyl-ACP + H+ + NADPH <-> (3R)-3-Hydroxyacyl-[acyl-carrier protein] + NADP+  (cytosol)
   MetaNetX MNXR74285

57. 3-hydroxyacyl-[acyl-carrier-protein] dehydratase (n-C4:0) (3HAD40), EC 4.2.1.59
   (3R)-3-Hydroxyacyl-[acyl-carrier protein] -> But-2-enoyl-[acyl-carrier protein] + H2O  (cytosol)
   MetaNetX MNXR71008

58. enoyl-[acyl-carrier-protein] reductase (NADH) (n-C4:0) (EAR40x), EC 1.3.1.9
   But-2-enoyl-[acyl-carrier protein] + H+ + NADH -> Butyryl-ACP (n-C4:0ACP) + NAD+  (cytosol)

59. 3-oxoacyl-[acyl-carrier-protein] synthase (n-C6:0) (3OAS60), EC 2.3.1.41
   Butyryl-ACP (n-C4:0ACP) + H+ + Malonyl-[acyl-carrier protein] -> 3-Oxohexanoyl-[acyl-carrier protein] + acyl carrier protein + CO2  (cytosol)
   Genes: CGSSP18BS74_RS23065 and CGSSP18BS74_RS23090
   MetaNetX MNXR81385

60. 3-oxoacyl-[acyl-carrier-protein] reductase (n-C6:0) (3OAR60), EC 1.1.1.100
   3-Oxohexanoyl-[acyl-carrier protein] + H+ + NADPH <-> (R)-3-Hydroxyhexanoyl-[acyl-carrier protein] + NADP+  (cytosol)
   MetaNetX MNXR68190

61. 3-hydroxyacyl-[acyl-carrier-protein] dehydratase (n-C6:0) (3HAD60), EC 4.2.1.59
   (R)-3-Hydroxyhexanoyl-[acyl-carrier protein] -> H2O + trans-Hex-2-enoyl-[acyl-carrier protein]  (cytosol)
   MetaNetX MNXR68177

62. enoyl-[acyl-carrier-protein] reductase (NADH) (n-C6:0) (EAR60x), EC 1.3.1.9
   H+ + NADH + trans-Hex-2-enoyl-[acyl-carrier protein] -> Hexanoyl-ACP (n-C6:0ACP) + NAD+  (cytosol)
   MetaNetX MNXR68780

63. 3-oxoacyl-[acyl-carrier-protein] synthase (n-C8:0) (3OAS80), EC 2.3.1.41
   H+ + Hexanoyl-ACP (n-C6:0ACP) + Malonyl-[acyl-carrier protein] -> 3-Oxooctanoyl-[acyl-carrier protein] + acyl carrier protein + CO2  (cytosol)
   Genes: CGSSP18BS74_RS23065 and CGSSP18BS74_RS23090
   MetaNetX MNXR81386

64. 3-oxoacyl-[acyl-carrier-protein] reductase (n-C8:0) (3OAR80), EC 1.1.1.100
   3-Oxooctanoyl-[acyl-carrier protein] + H+ + NADPH <-> (R)-3-Hydroxyoctanoyl-[acyl-carrier protein] + NADP+  (cytosol)
   MetaNetX MNXR68191

65. 3-hydroxyacyl-[acyl-carrier-protein] dehydratase (n-C8:0) (3HAD80), EC 4.2.1.59
   (R)-3-Hydroxyoctanoyl-[acyl-carrier protein] -> H2O + trans-Oct-2-enoyl-[acyl-carrier protein]  (cytosol)
   MetaNetX MNXR68178

66. enoyl-[acyl-carrier-protein] reductase (NADH) (n-C8:0) (EAR80x), EC 1.3.1.9
   H+ + NADH + trans-Oct-2-enoyl-[acyl-carrier protein] -> NAD+ + Octanoyl-ACP (n-C8:0ACP)  (cytosol)
   MetaNetX MNXR68782

67. 3-oxoacyl-[acyl-carrier-protein] synthase (n-C10:0) (3OAS100), EC 2.3.1.41
   H+ + Malonyl-[acyl-carrier protein] + Octanoyl-ACP (n-C8:0ACP) -> 3-Oxodecanoyl-[acyl-carrier protein] + acyl carrier protein + CO2  (cytosol)
   Genes: CGSSP18BS74_RS23065 and CGSSP18BS74_RS23090
   MetaNetX MNXR81380

68. 3-oxoacyl-[acyl-carrier-protein] reductase (n-C10:0) (3OAR100), EC 1.1.1.100
   3-Oxodecanoyl-[acyl-carrier protein] + H+ + NADPH <-> (R)-3-Hydroxydecanoyl-[acyl-carrier protein] + NADP+  (cytosol)
   MetaNetX MNXR68183

69. 3-hydroxyacyl-[acyl-carrier-protein] dehydratase (n-C10:0) (3HAD100), EC 4.2.1.59
   (R)-3-Hydroxydecanoyl-[acyl-carrier protein] -> H2O + trans-Dec-2-enoyl-[acyl-carrier protein]  (cytosol)
   MetaNetX MNXR68167

70. enoyl-[acyl-carrier-protein] reductase (NADH) (n-C10:0) (EAR100x), EC 1.3.1.9
   H+ + NADH + trans-Dec-2-enoyl-[acyl-carrier protein] -> Decanoyl-ACP (n-C10:0ACP) + NAD+  (cytosol)
   MetaNetX MNXR68768

71. 3-oxoacyl-[acyl-carrier-protein] synthase (n-C12:0) (3OAS120), EC 2.3.1.41
   Decanoyl-ACP (n-C10:0ACP) + H+ + Malonyl-[acyl-carrier protein] -> 3-Oxododecanoyl-[acyl-carrier protein] + acyl carrier protein + CO2  (cytosol)
   Genes: CGSSP18BS74_RS23065 and CGSSP18BS74_RS23090
   MetaNetX MNXR81381

72. 3-oxoacyl-[acyl-carrier-protein] reductase (n-C12:0) (3OAR120), EC 1.1.1.100
   3-Oxododecanoyl-[acyl-carrier protein] + H+ + NADPH <-> (R)-3-Hydroxydodecanoyl-[acyl-carrier protein] + NADP+  (cytosol)
   MetaNetX MNXR68184

73. 3-hydroxyacyl-[acyl-carrier-protein] dehydratase (n-C12:0) (3HAD120), EC 4.2.1.59
   (R)-3-Hydroxydodecanoyl-[acyl-carrier protein] -> H2O + trans-Dodec-2-enoyl-[acyl-carrier protein]  (cytosol)
   MetaNetX MNXR68168

74. enoyl-[acyl-carrier-protein] reductase (NADH) (n-C12:0) (EAR120x), EC 1.3.1.9
   H+ + NADH + trans-Dodec-2-enoyl-[acyl-carrier protein] -> Dodecanoyl-ACP (n-C12:0ACP) + NAD+  (cytosol)
   MetaNetX MNXR68770

75. 3-oxoacyl-[acyl-carrier-protein] synthase (n-C14:0) (3OAS140), EC 2.3.1.41
   Dodecanoyl-ACP (n-C12:0ACP) + H+ + Malonyl-[acyl-carrier protein] -> 3-Oxotetradecanoyl-[acyl-carrier protein] + acyl carrier protein + CO2  (cytosol)
   Genes: CGSSP18BS74_RS23090 and CGSSP18BS74_RS23065
   MetaNetX MNXR81382

76. 3-oxoacyl-[acyl-carrier-protein] reductase (n-C14:0) (3OAR140), EC 1.1.1.100
   3-Oxotetradecanoyl-[acyl-carrier protein] + H+ + NADPH <-> (R)-3-Hydroxytetradecanoyl-[acyl-carrier protein] + NADP+  (cytosol)
   MetaNetX MNXR68185

77. 3-hydroxyacyl-[acyl-carrier-protein] dehydratase (n-C14:0) (3HAD140), EC 4.2.1.59
   (R)-3-Hydroxytetradecanoyl-[acyl-carrier protein] -> H2O + trans-Tetradec-2-enoyl-[acyl-carrier protein]  (cytosol)
   MetaNetX MNXR68170

78. enoyl-[acyl-carrier-protein] reductase (NADH) (n-C14:0) (EAR140x), EC 1.3.1.9
   H+ + NADH + trans-Tetradec-2-enoyl-[acyl-carrier protein] -> Myristoyl-ACP (n-C14:0ACP) + NAD+  (cytosol)
   MetaNetX MNXR68773

79. 3-oxoacyl-[acyl-carrier-protein] synthase (n-C16:0) (3OAS160), EC 2.3.1.41
   H+ + Malonyl-[acyl-carrier protein] + Myristoyl-ACP (n-C14:0ACP) -> 3-Oxohexadecanoyl-[acyl-carrier protein] + acyl carrier protein + CO2  (cytosol)
   Genes: CGSSP18BS74_RS23065 and CGSSP18BS74_RS23090
   MetaNetX MNXR81383

80. 3-oxoacyl-[acyl-carrier-protein] reductase (n-C16:0) (3OAR160), EC 1.1.1.100
   3-Oxohexadecanoyl-[acyl-carrier protein] + H+ + NADPH <-> R-3-hydroxypalmitoyl-[acyl-carrier protein] + NADP+  (cytosol)
   MetaNetX MNXR68186

81. 3-hydroxyacyl-[acyl-carrier-protein] dehydratase (n-C16:0) (3HAD160), EC 4.2.1.59
   R-3-hydroxypalmitoyl-[acyl-carrier protein] -> H2O + trans-Hexadec-2-enoyl-[acyl-carrier protein]  (cytosol)
   MetaNetX MNXR68172

82. enoyl-[acyl-carrier-protein] reductase (NADH) (n-C16:0) (EAR160x), EC 1.3.1.9
   H+ + NADH + trans-Hexadec-2-enoyl-[acyl-carrier protein] -> NAD+ + Palmitoyl-ACP (n-C16:0ACP)  (cytosol)
   MetaNetX MNXR74372

83. 3-oxoacyl-[acyl-carrier-protein] synthase (n-C18:0) (3OAS180), EC 2.3.1.41
   H+ + Malonyl-[acyl-carrier protein] + Palmitoyl-ACP (n-C16:0ACP) -> 3-Oxooctadecanoyl-[acyl-carrier protein] + acyl carrier protein + CO2  (cytosol)
   Genes: CGSSP18BS74_RS23065 and CGSSP18BS74_RS23090
   MetaNetX MNXR79893

84. 3-oxoacyl-[acyl-carrier-protein] reductase (n-C18:0) (3OAR180), EC 1.1.1.100
   3-Oxooctadecanoyl-[acyl-carrier protein] + H+ + NADPH <-> (R)-3-Hydroxyoctadecanoyl-[acyl-carrier protein] + NADP+  (cytosol)
   MetaNetX MNXR27735

85. 3-hydroxyacyl-[acyl-carrier-protein] dehydratase (n-C18:0) (3HAD180), EC 4.2.1.59
   (R)-3-Hydroxyoctadecanoyl-[acyl-carrier protein] -> H2O + trans-octadec-2-enoyl-[acyl-carrier protein]  (cytosol)
   MetaNetX MNXR27736

86. enoyl-[acyl-carrier-protein] reductase (NADH) (n-C18:0) (EAR180x), EC 1.3.1.9
   H+ + NADH + trans-octadec-2-enoyl-[acyl-carrier protein] -> NAD+ + Octadecanoyl-ACP (n-C18:0ACP)  (cytosol)
   MetaNetX MNXR27738